S38_minglc_871_04-11-2021 (andreas-wagner-uzh/community-assembly-2022): D-Glutamine and D-glutamate metabolism
Organism: an organism or community that the file does not name
3 reactions.
The model file names no subsystems; reactions are grouped by the subsystem or pathway that their identifiers have in BiGG, VMH, KEGG or MetaCyc, so a group may be only a fragment of its pathway.

- L-Glutamine <-> D-Glutamine in the cytosol. L-Glutamine racemase, no gene assigned.
- H2O + D-Glutamine -> NH3 + glu-D in the cytosol. D-Glutamine amidohydrolase, no gene assigned.
- H2O + O2 + glu-D -> NH3 + 2-Oxoglutarate + H2O2 in the cytosol. D-Glutamate(D-aspartate):oxygen oxidoreductase (deaminating), no gene assigned.